Pathway: Vitamin B6 metabolism - Acetobacter pasteurianus IFO 3283-22
KEGG pathway apq00750
Organism: Acetobacter pasteurianus IFO 3283-22 (Prokaryotes > Bacteria > Alphaproteobacteria > Acetobacter)
Projected from a reference pathway through KEGG orthologs, so not all of it need apply to this organism.
Class: Metabolism > Metabolism of cofactors and vitamins

[Pyridoxal phosphate biosynthesis, erythrose-4P => pyridoxal-P (module M00124, partly present)]
Step 1: D-Erythrose 4-phosphate <=> 4-Phospho-D-erythronate. Reaction R01825. No gene is listed for this step.
Step 2: 4-Phospho-D-erythronate <=> 2-Oxo-3-hydroxy-4-phosphobutanoate. Reaction R04210. No gene is listed for this step.
Step 3: 2-Oxo-3-hydroxy-4-phosphobutanoate <=> O-Phospho-4-hydroxy-L-threonine. O-Phospho-4-hydroxy-L-threonine + 2-Oxoglutarate <=> 2-Oxo-3-hydroxy-4-phosphobutanoate + L-Glutamate (R05085, EC 2.6.1.52). Catalysed by phosphoserine aminotransferase: APA22_00230.
Step 4: O-Phospho-4-hydroxy-L-threonine => 2-Amino-3-oxo-4-phosphonooxybutyrate. O-Phospho-4-hydroxy-L-threonine + NAD+ <=> 2-Amino-3-oxo-4-phosphonooxybutyrate + NADH + H+ (R05681, EC 1.1.1.262). Catalysed by 4-hydroxythreonine-4-phosphate dehydrogenase: APA22_21780.
Step 5: 2-Amino-3-oxo-4-phosphonooxybutyrate => 3-Amino-2-oxopropyl phosphate. 2-Amino-3-oxo-4-phosphonooxybutyrate <=> 3-Amino-2-oxopropyl phosphate + CO2 (R07406, EC 1.1.1.262). Catalysed by 4-hydroxythreonine-4-phosphate dehydrogenase: APA22_21780.
Step 6: 3-Amino-2-oxopropyl phosphate => Pyridoxine phosphate. 3-Amino-2-oxopropyl phosphate + 1-Deoxy-D-xylulose 5-phosphate <=> Pyridoxine phosphate + Orthophosphate + 2 H2O (R05838, EC 2.6.99.2). Catalysed by pyridoxine 5-phosphate synthase: pdxJ (APA22_21790).
Step 7: Pyridoxine phosphate => Pyridoxal phosphate. Pyridoxine phosphate + Oxygen <=> Hydrogen peroxide + Pyridoxal phosphate (R00278, EC 1.4.3.5). Catalysed by pyridoxamine 5'-phosphate oxidase: APA22_11510.

[Further reactions]
* O-Phospho-4-hydroxy-L-threonine => 4-Hydroxy-L-threonine. O-Phospho-4-hydroxy-L-threonine + H2O <=> 4-Hydroxy-L-threonine + Orthophosphate (R05086, EC 4.2.3.1). Catalysed by threonine synthase: APA22_16770.
* Pyridoxine <=> Pyridoxal. Pyridoxine + Oxygen <=> Pyridoxal + Hydrogen peroxide (R01711, EC 1.4.3.5). Catalysed by pyridoxamine 5'-phosphate oxidase: APA22_11510.
* Pyridoxamine phosphate => Pyridoxal phosphate. Pyridoxamine phosphate + H2O + Oxygen <=> Pyridoxal phosphate + Ammonia + Hydrogen peroxide (R00277, EC 1.4.3.5). Catalysed by pyridoxamine 5'-phosphate oxidase: APA22_11510.
* Pyridoxamine <=> Pyridoxal. Pyridoxamine + H2O + Oxygen <=> Pyridoxal + Ammonia + Hydrogen peroxide (R01710, EC 1.4.3.5). Catalysed by pyridoxamine 5'-phosphate oxidase: APA22_11510.
